Glutathione metabolism in Eggerthella lenta DSM 2243
Subsystem of 479437.5 (emmamglass/PATHGENN), a genome-scale metabolic model of Eggerthella lenta DSM 2243. It holds 6 reactions and 5 genes.
The model file names no subsystems; reactions are grouped by the subsystem or pathway that their identifiers have in BiGG, VMH, KEGG or MetaCyc, so a group may be only a fragment of its pathway.
Identifiers like leb:G7066_01435 are KEGG genes, often of other species, which seem to stand in for this genome's matching genes.

- R-S-Cysteinylglycine + H2O ⇌ R-S-Alanine + Glycine in the cytosol. Cytosol Aminopeptidase (EC 3.4.11.1, 3.4.11.2, 3.4.11.23), encoded by leb:G7066_01435.
- Cys-Gly + H2O ⇌ Glycine + L-Cysteine in the cytosol. L-cysteinylglycine dipeptidase (EC 3.4.11.1, 3.4.11.2, 3.4.11.23), encoded by leb:G7066_01435.
- ATP + L-Glutamate + L-Cysteine → gamma-Glutamylcysteine + ADP + Phosphate + H+ in the cytosol. Gamma-Glutamylcysteine Synthetase (EC 6.3.2.2), encoded by ele:Elen_2348.
- NADP + Isocitrate → NADPH + CO2 + 2-Oxoglutarate in the cytosol. Isocitrate Dehydrogenase (Nadp+) (EC 1.1.1.42), encoded by ele:Elen_1459.
- H2O2 + 2 GSH → 2 H2O + Oxidized glutathione in the cytosol. GLUTATHIONE PEROXIDASE 6 (EC 1.11.1.9), encoded by ele:Elen_2679.
- NADPH + H+ + Oxidized glutathione ⇌ NADP + 2 GSH in the cytosol. Glutathione Reductase (Nadph) (EC 1.6.4.2, 1.8.1.7), encoded by llm:llmg_2331.

Genes: ele:Elen_2348, ele:Elen_2679, leb:G7066_01435, llm:llmg_2331, ele:Elen_1459